iJV803_M_album_BG8_GEM (juanvillada/iJV803): Fatty acid elongation
Organism: an organism or community that the file does not name
13 reactions and 2 genes.
The model file names no subsystems; reactions are grouped by the subsystem or pathway that their identifiers have in BiGG, VMH, KEGG or MetaCyc, so a group may be only a fragment of its pathway.

- NAD-c + 3-Hydroxyhexadecanoyl-CoA-c ⇌ H-e + NADH-c + 3-Oxopalmitoyl-CoA-c in the cytosol. (S)-3-Hydroxyhexadecanoyl-CoA:NAD+ oxidoreductase (EC 1.1.1.211, 1.1.1.35), encoded by (Malb_1471 and Malb_1471) or Malb_1471.
- Acetyl-CoA-c + Myristoyl-CoA-c ⇌ CoA-c + 3-Oxopalmitoyl-CoA-c in the cytosol. myristoyl-CoA:acetylCoA C-myristoyltransferase (EC 2.3.1.155, 2.3.1.16), encoded by Malb_1489.
- Acetyl-CoA-c + Hexanoyl-CoA-c ⇌ CoA-c + 3-Oxooctanoyl-CoA-c in the cytosol. Hexanoyl-CoA:acetyl-CoA C-acyltransferase (EC 2.3.1.16), encoded by Malb_1489.
- NAD-c + Hydroxyoctanoyl-CoA-c ⇌ H-e + NADH-c + 3-Oxooctanoyl-CoA-c in the cytosol. (S)-Hydroxyoctanoyl-CoA:NAD+ oxidoreductase (EC 1.1.1.211, 1.1.1.35), encoded by (Malb_1471 and Malb_1471) or Malb_1471.
- NAD-c + 3-Hydroxytetradecanoyl-CoA-c ⇌ H-e + NADH-c + 3-Oxotetradecanoyl-CoA-c in the cytosol. (S)-3-Hydroxytetradecanoyl-CoA:NAD+ oxidoreductase (EC 1.1.1.211, 1.1.1.35), encoded by (Malb_1471 and Malb_1471) or Malb_1471.
- Acetyl-CoA-c + Lauroyl-CoA-c ⇌ CoA-c + 3-Oxotetradecanoyl-CoA-c in the cytosol. Lauroyl-CoA:acetyl-CoA C-acyltransferase (EC 2.3.1.16), encoded by Malb_1489.
- Acetyl-CoA-c + Octanoyl-CoA-c ⇌ CoA-c + 3-Oxodecanoyl-CoA-c in the cytosol. Octanoyl-CoA:acetyl-CoA C-acyltransferase (EC 2.3.1.16), encoded by Malb_1489.
- NAD-c + Hydroxydecanoyl-CoA-c ⇌ H-e + NADH-c + 3-Oxodecanoyl-CoA-c in the cytosol. (S)-Hydroxydecanoyl-CoA:NAD+ oxidoreductase (EC 1.1.1.211, 1.1.1.35), encoded by (Malb_1471 and Malb_1471) or Malb_1471.
- NAD-c + 3-Hydroxyacyl-CoA-c ⇌ H-e + NADH-c + 3-Oxoacyl-CoA-c in the cytosol. (3S)-3-Hydroxyacyl-CoA:NAD+ oxidoreductase (EC 1.1.1.-, 1.1.1.211, 1.1.1.35), encoded by Malb_1471.
- NAD-c + Hydroxyhexanoyl-CoA-c ⇌ H-e + NADH-c + 3-Oxohexanoyl-CoA-c in the cytosol. (S)-Hydroxyhexanoyl-CoA:NAD+ oxidoreductase (EC 1.1.1.211, 1.1.1.35), encoded by (Malb_1471 and Malb_1471) or Malb_1471.
- Acetyl-CoA-c + Butyryl-CoA-c ⇌ CoA-c + 3-Oxohexanoyl-CoA-c in the cytosol. Acetyl-CoA:acetyl-CoA C-acetyltransferase (EC 2.3.1.16, 2.3.1.9), encoded by Malb_1489 or Malb_1489.
- Acetyl-CoA-c + Decanoyl-CoA-c ⇌ CoA-c + 3-Oxododecanoyl-CoA-c in the cytosol. Decanoyl-CoA:acetyl-CoA C-acyltransferase (EC 2.3.1.16), encoded by Malb_1489.
- NAD-c + 3-Hydroxydodecanoyl-CoA-c ⇌ H-e + NADH-c + 3-Oxododecanoyl-CoA-c in the cytosol. (S)-3-Hydroxydodecanoyl-CoA:NAD+ oxidoreductase (EC 1.1.1.211, 1.1.1.35), encoded by (Malb_1471 and Malb_1471) or Malb_1471.